Methylobacterium_sp__Leaf85_SEED_model (roschlec/phdproject): Glycerolipid metabolism
Organism: Methylobacterium sp. Leaf85
4 reactions and 8 genes.
The model file names no subsystems; reactions are grouped by the subsystem or pathway that their identifiers have in BiGG, VMH, KEGG or MetaCyc, so a group may be only a fragment of its pathway.

- ATP + Glycerol ⇌ ADP + H+ + Glycerol-3-phosphate in the cytosol_0. ATP:glycerol 3-phosphotransferase (EC 2.7.1.30), encoded by fig|1736241.4.peg.982.
- NAD + Glycerol ⇌ NADH + H+ + D-Glyceraldehyde in the cytosol_0. Glycerol:NAD+ oxidoreductase (EC 1.1.1.-, 1.1.1.1, 1.1.1.21), encoded by fig|1736241.4.peg.1401 or fig|1736241.4.peg.1600 or fig|1736241.4.peg.2766.
- H2O + NAD + D-Glyceraldehyde → NADH + 2 H+ + Glycerate in the cytosol_0. D-Glyceraldehyde:NAD+ oxidoreductase (EC 1.2.1.3), encoded by fig|1736241.4.peg.364.
- ATP + Glycerone ⇌ ADP + H+ + Glycerone-phosphate in the cytosol_0. ATP:glycerone phosphotransferase (EC 2.7.1.29), encoded by fig|1736241.4.peg.3140 or fig|1736241.4.peg.3139 or fig|1736241.4.peg.977.